Terpenoid backbone biosynthesis in Staphylococcus aureus subsp. aureus ST772-MRSA-V
Subsystem of 1343064.4 (emmamglass/PATHGENN), a genome-scale metabolic model of Staphylococcus aureus subsp. aureus ST772-MRSA-V. It holds 12 reactions and 10 genes.
The model file names no subsystems; reactions are grouped by the subsystem or pathway that their identifiers have in BiGG, VMH, KEGG or MetaCyc, so a group may be only a fragment of its pathway.
Identifiers like sux:SAEMRSA15_24480 are KEGG genes, often of other species, which seem to stand in for this genome's matching genes.

reaction | equation | compartment | EC | gene rule | PMID
Hydroxymethylglutaryl-Coa Reductase | Mevalonic acid + 2 NAD + CoA <=> 2 NADH + 2 H+ + HMG-CoA | cytosol | 1.1.1.88 | sux:SAEMRSA15_24480 | -
Atp:(R)-5-Phosphomevalonate Phosphotransferase | 5-phosphomevalonate + ATP + H+ <=> 5-diphosphomevalonate + ADP | cytosol | 2.7.4.2 | sau:SA0549 | -
Atp:(R)-5-Diphosphomevalonate Carboxy-Lyase (Adding Atp; Isopentenyl-Diphosphate-Forming) | 5-diphosphomevalonate + ATP => Isopentenyldiphosphate + ADP + Phosphate + CO2 | cytosol | 4.1.1.33 | sam:MW0546 | -
Isopentenylpyrophosphate Isomerase | Isopentenyldiphosphate <=> DMAPP | cytosol | 5.3.3.2 | sac:SACOL2341 | -
(2E,6E)-farnesyl diphosphate synthetase | Isopentenyldiphosphate + DMAPP => PPi + H+ + Geranyldiphosphate | cytosol | 2.5.1.1 | sau:SA1352 | -
(2E,6E)-farnesyl diphosphate synthase | Geranyldiphosphate + Isopentenyldiphosphate => PPi + H+ + Farnesyldiphosphate | cytosol | 2.5.1.10 | sau:SA1352 | -
Heppp Synthase | 4 Isopentenyldiphosphate + Farnesyldiphosphate => all-trans-Heptaprenyl diphosphate + 4 PPi + 4 H+ | cytosol | 2.5.1.30 | sje:AAV35_14170 or sam:MW1359 | -
Trans,Trans-Farnesyl-Diphosphate:Isopentenyl-Diphosphate Farnesyltranstransferase | Isopentenyldiphosphate + Farnesyldiphosphate => PPi + H+ + Geranylgeranyl diphosphate | cytosol | 2.5.1.29 | sau:SA1352 | -
Di-Trans,Poly-Cis-Decaprenyl-Diphosphate:Isopentenyl-Diphosphate | trans,trans,cis-Geranylgeranyl diphosphate + 7 Isopentenyldiphosphate => 7 PPi + 7 H+ + Bactoprenyl diphosphate | cytosol | 2.5.1.31 | sam:MW1143 | -
(E)-4-hydroxy-3-methylbut-2-en-1-yl diphosphate reductase | 1-Hydroxy-2-methyl-2-butenyl 4-diphosphate + NADH + H+ => H2O + NAD + DMAPP | cytosol | 1.17.1.2 | sth:STH1670 | -
(E)-4-hydroxy-3-methylbut-2-en-1-yl diphosphate reductase | NADPH + H+ + 1-Hydroxy-2-methyl-2-butenyl 4-diphosphate => H2O + NADP + Isopentenyldiphosphate | cytosol | 1.17.1.2 | sth:STH1670 | -
Cdp-Me Kinase | 4--cytidine5-diphospho-2-C-methyl-D-erythritol + ATP <=> 2-phospho-4--cytidine5-diphospho-2-C-methyl-D-erythritol + ADP + H+ | cytosol | 2.7.1.148 | sau:SA0453 | -